One subsystem of Lactobacillus hokkaidonensis strain DSM 26202 (Tjmoutinho/Lactobacillus), a genome-scale metabolic model of Paucilactobacillus hokkaidonensis: 3 reactions and 1 gene.
The model file names no subsystems; reactions are grouped by the subsystem or pathway that their identifiers have in BiGG, VMH, KEGG or MetaCyc, so a group may be only a fragment of its pathway.

reaction | equation | compartment | EC | gene rule | PMID
GTP 7,8-8,9-dihydrolase | H2O + GTP → Formate + H+ + 7,8-Dihydroneopterin 3'-triphosphate | cytosol | 3.5.4.16 | 1193095_._8_._peg_._2035 | -
1,4-dihydroxy-2-naphthoate octaprenyltransferase | 1-4-Dihydroxy-2-naphthoate + Farnesylfarnesylgeraniol → CO2 + PPi + 2-Demethylmenaquinol 8 | cytosol | 2.5.1.74 | - | -
S-adenosylmethione:2-demthylmenaquinole methyltransferase (menaquinone 8) | S-Adenosyl-L-methionine + 2-Demethylmenaquinol 8 → S-Adenosyl-homocysteine + H+ + Menaquinol 8 | cytosol | 2.1.1.163 | - | -

Subsystem: superpathway of chorismate metabolism